Murein Recycling in an organism or community that the file does not name
Subsystem of SRR9220011.asm1 (Gibbons-Lab/2021_microbiome_course_data), a genome-scale metabolic model of an organism or community that the file does not name. It holds 38 reactions and 47 genes.
The model file names no subsystems; reactions are grouped by the subsystem or pathway that their identifiers have in BiGG, VMH, KEGG or MetaCyc, so a group may be only a fragment of its pathway.

- D-Alanyl-D-alanine + H2O => 2 D-Alanine in the cytosol. D-alanine-D-alanine dipeptidase (EC 3.4.13.22), encoded by k141_230_20 or k141_245_33.
- H2O + Two disacharide linked murein units, tripeptide crosslinked tetrapeptide (A2pm->D-ala) (middle of chain) => Two linked disacharide tetrapeptide and tripeptide murein units (uncrosslinked, middle of chain) in the periplasm. Murein D,D-endopeptidase (murein3px4p) (periplasm), encoded by k141_106_143 or k141_203_14 or k141_226_40 or k141_235_31 or k141_245_27 or k141_57_41 or k141_75_19.
- Two linked disacharide tetrapeptide and tripeptide murein units (uncrosslinked, middle of chain) => N-Acetyl-D-glucosamine(anhydrous)N-Acetylmuramyl-tripeptide + N-Acetyl-D-glucosamine(anhydrous)N-Acetylmuramyl-tetrapeptide in the periplasm. Murein lytic transglycosylase (murein4p3p) (periplasm), encoded by k141_135_19 or k141_143_40 or k141_20_27 or k141_217_47 or k141_234_87 or k141_263_63 or k141_271_39 or k141_35_39.
- N-Acetyl-D-glucosamine(anhydrous)N-Acetylmuramyl-tripeptide + H2O => L-alanine-D-glutamate-meso-2,6-diaminoheptanedioate + N-Acetyl-D-glucosamine(anhydrous)N-Acetylmuramic acid in the periplasm. N-Acetyl-D-glucosamine(anhydrous)N-Acetylmuramyl-tripeptide amidase (periplasm), encoded by k141_263_57 or k141_292_32 or k141_43_35 or k141_9_9.
- L-alanine-D-glutamate-meso-2,6-diaminoheptanedioate [periplasm] + ATP [cytosol] + H2O [cytosol] => L-alanine-D-glutamate-meso-2,6-diaminoheptanedioate [cytosol] + ADP [cytosol] + H+ [cytosol] + Phosphate [cytosol]. Tripeptide (LalaDgluMdap) transport via ABC system (periplasm), encoded by k141_203_10 or k141_203_11 or k141_203_12 or k141_203_9 or (k141_203_10 and k141_203_11 and k141_203_12 and k141_203_9) or (k141_132_10 and k141_132_6 and k141_132_7 and k141_132_8 and k141_132_9) or (k141_132_6 and k141_132_7 and k141_132_8 and k141_132_9 and k141_274_73).
- L-alanine-D-glutamate-meso-2,6-diaminoheptanedioate + H2O => Meso-2,6-Diaminoheptanedioate + L-alanine-D-glutamate in the cytosol. L-alanyl-gamma-D-glutamyl-meso-diaminopimelate hydrolase, encoded by k141_274_72.
- L-alanine-D-glutamate <=> L-alanine-L-glutamate in the cytosol. L-alanyl-gamma-glutamate epimerase (EC 5.1.1.20), encoded by k141_274_71.
- L-alanine-L-glutamate + H2O => L-Alanine + L-Glutamate in the cytosol. L-alanyl-gamma-L-glutamate peptidase (EC 3.4.13.18), encoded by k141_21_24 or k141_234_24 or k141_61_9.
- L-alanine-D-glutamate-meso-2,6-diaminoheptanedioate + ATP + UDP-N-acetylmuramate => ADP + H+ + Phosphate + UDP-N-acetylmuramoyl-L-alanyl-D-gamma-glutamyl-meso-2,6-diaminopimelate in the cytosol. UDP-N-acetylmuramate:L-alanyl-gamma-D-glutamyl-meso-diaminopimelate ligase, encoded by k141_223_19.
- N-Acetyl-D-glucosamine(anhydrous)N-Acetylmuramic acid [periplasm] + H+ [periplasm] => N-Acetyl-D-glucosamine(anhydrous)N-Acetylmuramic acid [cytosol] + H+ [cytosol]. GlcNAc-anhMurNAc transport in via proton symport (periplasm), encoded by k141_224_11.
- N-Acetyl-D-glucosamine(anhydrous)N-Acetylmuramic acid + H2O => N-Acetyl-D-glucosamine + 1,6-anhydrous-N-Acetylmuramate in the cytosol. N-Acetyl-D-glucosamine(anhydrous)N-Acetylmuramyl beta -1,4-N-acetylglucosaminidase, encoded by k141_217_37 or k141_248_13.
- N-Acetyl-D-glucosamine + ATP => N-Acetyl-D-glucosamine 6-phosphate + ADP + H+ in the cytosol. N-acetylglucosamine kinase (EC 2.7.1.59), encoded by k141_217_25.
- 1,6-anhydrous-N-Acetylmuramate + ATP + H2O => N-acetylmuramate 6-phosphate + ADP + H+ in the cytosol. 1,6-anhydrous-N-Acetylmuramate kinase, encoded by k141_226_55 or k141_226_56.
- N-Acetyl-D-glucosamine(anhydrous)N-Acetylmuramyl-tripeptide [periplasm] + H+ [periplasm] => N-Acetyl-D-glucosamine(anhydrous)N-Acetylmuramyl-tripeptide [cytosol] + H+ [cytosol]. GlcNAc-anhMurNAc tripeptide transport in via proton symport (periplasm), encoded by k141_224_11.
- N-Acetyl-D-glucosamine(anhydrous)N-Acetylmuramyl-tripeptide + H2O => L-alanine-D-glutamate-meso-2,6-diaminoheptanedioate + N-Acetyl-D-glucosamine(anhydrous)N-Acetylmuramic acid in the cytosol. N-Acetyl-D-glucosamine(anhydrous)N-Acetylmuramyl-tripeptide amidase, encoded by k141_23_4 or k141_263_57.
- N-Acetyl-D-glucosamine(anhydrous)N-Acetylmuramyl-tripeptide + H2O => N-Acetyl-D-glucosamine + 1,6-anhydrous-N-Acetylmuramyl-tripeptide in the cytosol. N-Acetyl-D-glucosamine(anhydrous)N-Acetylmuramyl-tripeptide beta -1,4-N-acetylglucosaminidase, encoded by k141_217_37 or k141_248_13.
- 1,6-anhydrous-N-Acetylmuramyl-tripeptide + H2O => L-alanine-D-glutamate-meso-2,6-diaminoheptanedioate + 1,6-anhydrous-N-Acetylmuramate in the cytosol. Anhydrous-N-Acetylmuramyl-tripeptide amidase, encoded by k141_23_4 or k141_263_57.
- N-Acetyl-D-glucosamine(anhydrous)N-Acetylmuramyl-tetrapeptide + H2O => L-alanine-D-glutamate-meso-2,6-diaminoheptanedioate-D-alanine + N-Acetyl-D-glucosamine(anhydrous)N-Acetylmuramic acid in the periplasm. N-Acetyl-D-glucosamine(anhydrous)N-Acetylmuramyl-tetrapeptide amidase (periplasm), encoded by k141_263_57 or k141_292_32 or k141_43_35 or k141_9_9.
- L-alanine-D-glutamate-meso-2,6-diaminoheptanedioate-D-alanine + H2O => L-alanine-D-glutamate-meso-2,6-diaminoheptanedioate + D-Alanine in the periplasm. Tetrapeptide L,D-carboxypeptidase (periplasm), encoded by k141_203_14.
- L-alanine-D-glutamate-meso-2,6-diaminoheptanedioate-D-alanine [periplasm] + ATP [cytosol] + H2O [cytosol] => L-alanine-D-glutamate-meso-2,6-diaminoheptanedioate-D-alanine [cytosol] + ADP [cytosol] + H+ [cytosol] + Phosphate [cytosol]. Tetrapeptide (LalaDgluMdapDala) transport via ABC system (periplasm), encoded by k141_203_10 or k141_203_11 or k141_203_12 or k141_203_9 or (k141_132_6 and k141_132_7 and k141_132_8 and k141_132_9) or (k141_203_10 and k141_203_11 and k141_203_12 and k141_203_9) or (k141_132_10 and k141_132_6 and k141_132_7 and k141_132_8 and k141_132_9).
- L-alanine-D-glutamate-meso-2,6-diaminoheptanedioate-D-alanine + H2O => L-alanine-D-glutamate-meso-2,6-diaminoheptanedioate + D-Alanine in the cytosol. Tetrapeptide L,D-carboxypeptidase, encoded by k141_20_26.
- L-alanine-D-glutamate-meso-2,6-diaminoheptanedioate-D-alanine + ATP + UDP-N-acetylmuramate => ADP + H+ + Phosphate + UDP-N-acetylmuramoyl-L-alanyl-D-gamma-glutamyl-meso-2,6-diaminopimelate-D-alanine in the cytosol. UDP-N-acetylmuramate:L-alanyl-gamma-D-glutamyl-meso-diaminopimelate-D-alanine ligase, encoded by k141_223_19.
- H2O + UDP-N-acetylmuramoyl-L-alanyl-D-gamma-glutamyl-meso-2,6-diaminopimelate-D-alanine => D-Alanine + UDP-N-acetylmuramoyl-L-alanyl-D-gamma-glutamyl-meso-2,6-diaminopimelate in the cytosol. UDP-N-acetylmuramoyl-L-alanyl-D-gamma-glutamyl-meso-2,6-diaminopimelate-D-alanine L,D-carboxypeptidase, encoded by k141_20_26.
- N-Acetyl-D-glucosamine(anhydrous)N-Acetylmuramyl-tetrapeptide + H2O => D-Alanine + N-Acetyl-D-glucosamine(anhydrous)N-Acetylmuramyl-tripeptide in the periplasm. N-Acetyl-D-glucosamine(anhydrous)N-Acetylmuramyl-tetrapeptide L,D-carboxypeptidase (periplasmic), encoded by k141_203_14.
- N-Acetyl-D-glucosamine(anhydrous)N-Acetylmuramyl-tetrapeptide [periplasm] + H+ [periplasm] => N-Acetyl-D-glucosamine(anhydrous)N-Acetylmuramyl-tetrapeptide [cytosol] + H+ [cytosol]. GlcNAc-anhMurNAc tetrapeptide transport in via proton symport (periplasm), encoded by k141_224_11.
- N-Acetyl-D-glucosamine(anhydrous)N-Acetylmuramyl-tetrapeptide + H2O => L-alanine-D-glutamate-meso-2,6-diaminoheptanedioate-D-alanine + N-Acetyl-D-glucosamine(anhydrous)N-Acetylmuramic acid in the cytosol. N-Acetyl-D-glucosamine(anhydrous)N-Acetylmuramyl-tetrapeptide amidase, encoded by k141_23_4 or k141_263_57.
- N-Acetyl-D-glucosamine(anhydrous)N-Acetylmuramyl-tetrapeptide + H2O => D-Alanine + N-Acetyl-D-glucosamine(anhydrous)N-Acetylmuramyl-tripeptide in the cytosol. N-Acetyl-D-glucosamine(anhydrous)N-Acetylmuramyl-tetrapeptide L,D-carboxypeptidase, encoded by k141_20_26.
- N-Acetyl-D-glucosamine(anhydrous)N-Acetylmuramyl-tetrapeptide + H2O => N-Acetyl-D-glucosamine + 1,6-anhydrous-N-Acetylmuramyl-tetrapeptide in the cytosol. N-Acetyl-D-glucosamine(anhydrous)N-Acetylmuramyl-tetrapeptide beta -1,4-N-acetylglucosaminidase, encoded by k141_217_37 or k141_248_13.
- 1,6-anhydrous-N-Acetylmuramyl-tetrapeptide + H2O => L-alanine-D-glutamate-meso-2,6-diaminoheptanedioate-D-alanine + 1,6-anhydrous-N-Acetylmuramate in the cytosol. Anhydrous-N-Acetylmuramyl-tetrapeptide amidase, encoded by k141_23_4 or k141_263_57.
- 1,6-anhydrous-N-Acetylmuramyl-tetrapeptide + H2O => D-Alanine + 1,6-anhydrous-N-Acetylmuramyl-tripeptide in the cytosol. Anhydrous-N-Acetylmuramyl-tetrapeptide L,D-carboxypeptidase, encoded by k141_20_26.
- H2O + Two disacharide linked murein units, pentapeptide crosslinked tetrapeptide (A2pm->D-ala) (middle of chain) => Two linked disacharide pentapeptide and tetrapeptide murein units (uncrosslinked, middle of chain) in the periplasm. Murein D,D-endopeptidase (murein5px4p) (periplasm), encoded by k141_106_143 or k141_203_14 or k141_226_40 or k141_235_31 or k141_245_27 or k141_57_41 or k141_75_19.
- H2O + Three disacharide linked murein units (tetrapeptide crosslinked tetrapeptide (A2pm->D-ala) & tetrapeptide corsslinked tetrapeptide (A2pm->D-ala)) (middle of chain) => Three disacharide linked murein units (tetrapeptide crosslinked tetrapeptide (A2pm->D-ala), one uncrosslinked tetrapaptide) (middle of chain) in the periplasm. Murein D,D-endopeptidase (murein4px4px4p) (periplasm), encoded by k141_106_143 or k141_203_14 or k141_226_40 or k141_235_31 or k141_245_27 or k141_57_41 or k141_75_19.
- Three disacharide linked murein units (tetrapeptide crosslinked tetrapeptide (A2pm->D-ala), one uncrosslinked tetrapaptide) (middle of chain) => N-Acetyl-D-glucosamine(anhydrous)N-Acetylmuramyl-tetrapeptide + Two disacharide linked murein units, tetrapeptide corsslinked tetrapeptide (A2pm->D-ala) (middle of chain) in the periplasm. Murein lytic transglycosylase (murein4px4p4p) (periplasm), encoded by k141_135_19 or k141_143_40 or k141_20_27 or k141_217_47 or k141_234_87 or k141_263_63 or k141_271_39 or k141_35_39.
- H2O + Two disacharide linked murein units, tetrapeptide corsslinked tetrapeptide (A2pm->D-ala) (middle of chain) => Two linked disacharide tetrapeptide murein units (uncrosslinked, middle of chain) in the periplasm. Murein D,D-endopeptidase (murein4px4p) (periplasm), encoded by k141_106_143 or k141_203_14 or k141_226_40 or k141_235_31 or k141_245_27 or k141_57_41 or k141_75_19.
- Two linked disacharide tetrapeptide murein units (uncrosslinked, middle of chain) => 2 N-Acetyl-D-glucosamine(anhydrous)N-Acetylmuramyl-tetrapeptide in the periplasm. Murein lytic transglycosylase (murein4p4p) (periplasm), encoded by k141_135_19 or k141_143_40 or k141_20_27 or k141_217_47 or k141_234_87 or k141_263_63 or k141_271_39 or k141_35_39.
- H2O + Two disacharide linked murein units, tripeptide crosslinked tripeptide (A2pm->A2pm) (middle of chain) => Two linked disacharide tripeptide murein units (uncrosslinked, middle of chain) in the periplasm. Murein L,D-endopeptidase (murein3px3p) (periplasm), encoded by k141_106_143 or k141_218_37 or k141_235_31 or k141_58_74.
- Two linked disacharide tripeptide murein units (uncrosslinked, middle of chain) => 2 N-Acetyl-D-glucosamine(anhydrous)N-Acetylmuramyl-tripeptide in the periplasm. Murein lytic transglycosylase (murein3p3p) (periplasm), encoded by k141_135_19 or k141_143_40 or k141_20_27 or k141_217_47 or k141_234_87 or k141_263_63 or k141_271_39 or k141_35_39.
- H2O + Two disacharide linked murein units, pentapeptide corsslinked tripeptide (A2pm->A2pm) (middle of chain) => Two linked disacharide pentapeptide and tripeptide murein units (uncrosslinked, middle of chain) in the periplasm. Murein L,D-endopeptidase (murein5px3p) (periplasm), encoded by k141_106_143 or k141_218_37 or k141_235_31 or k141_58_74.

Genes: k141_203_10, k141_203_11, k141_203_12, k141_203_9, k141_132_10, k141_132_6, k141_132_7, k141_132_8, k141_132_9, k141_274_73, k141_20_26, k141_203_14, k141_217_25, k141_23_4, k141_263_57, k141_292_32, k141_43_35, k141_9_9, k141_217_37, k141_248_13, k141_224_11, k141_230_20, k141_245_33, k141_274_71, k141_226_55, k141_226_56, k141_274_72, k141_21_24, k141_234_24, k141_61_9, k141_106_143, k141_226_40, k141_235_31, k141_245_27, k141_57_41, k141_75_19, k141_218_37, k141_58_74, k141_135_19, k141_143_40, k141_20_27, k141_217_47, k141_234_87, k141_263_63, k141_271_39, k141_35_39, k141_223_19